GENE ASSOCIATION: llmg 0762PROTEIN CLASS: PROTEIN ASSOCIATION: Udk in an organism or community that the file does not name
Subsystem of (lab-llac1363)-(Lactococcus_lactis_MG1363).seqplus (SystemsBioinformatics/cbmpy-metadraft), a genome-scale metabolic model of an organism or community that the file does not name. It holds 3 reactions and 1 gene.

1. cytidine kinase ATP, EC 2.7.1.213, 2.7.1.48
   ATP + Cytidine -> ADP + H + CMP  (cytosol)
   Genes: LLMG_RS03940

2. cytidine kinase GTP, EC 2.7.1.213, 2.7.1.48
   Cytidine + GTP -> GDP + H + CMP  (cytosol)
   Genes: LLMG_RS03940

3. cytidine kinase ITP
   ITP + Cytidine -> IDP + H + CMP  (cytosol)
   Genes: LLMG_RS03940